L-aspartate degradation II in an organism or community that the file does not name
Subsystem of bin1 (pavan-kumar-s/community_modelling), a genome-scale metabolic model of an organism or community that the file does not name. It holds 8 reactions and 5 genes.

1. (S)-malate:NAD+ oxidoreductase (rxn00248_c0), EC 1.1.1.37
   NAD + L-Malate ⇌ H+ + NADH + Oxaloacetate  (cytosol)
   Genes: NODE_2_751200_750325

2. L-Aspartate:2-oxoglutarate aminotransferase (rxn00260_c0), EC 2.6.1.1
   2-Oxoglutarate + L-Aspartate ⇌ L-Glutamate + Oxaloacetate  (cytosol)
   Genes: NODE_12_219050_217863 or NODE_7_51572_52762

3. L-Phenylalanine:2-oxoglutarate aminotransferase (rxn00493_c0), EC 2.6.1.57
   2-Oxoglutarate + L-Phenylalanine ⇌ L-Glutamate + Phenylpyruvate  (cytosol)
   Genes: NODE_12_219050_217863 or NODE_7_51572_52762

4. L-Tyrosine:2-oxoglutarate aminotransferase (rxn00527_c0), EC 2.6.1.57
   2-Oxoglutarate + L-Tyrosine ⇌ L-Glutamate + p-hydroxyphenylpyruvate  (cytosol)
   Genes: NODE_12_219050_217863 or NODE_7_51572_52762

5. L-Cysteine:2-oxoglutarate aminotransferase (rxn00647_c0), EC 2.6.1.3
   2-Oxoglutarate + L-Cysteine ⇌ L-Glutamate + Mercaptopyruvate  (cytosol)
   Genes: NODE_12_219050_217863 or NODE_7_51572_52762

6. L-Cysteate:2-oxoglutarate aminotransferase (rxn01757_c0), EC 2.6.1.1
   2-Oxoglutarate + L-Cysteate ⇌ L-Glutamate + 3-Sulfopyruvate  (cytosol)
   Genes: NODE_12_219050_217863 or NODE_7_51572_52762

7. 3-Sulfino-L-alanine:2-oxoglutarate aminotransferase (rxn01906_c0), EC 2.6.1.1
   2-Oxoglutarate + 3-Sulfinoalanine ⇌ L-Glutamate + 3-Sulfinopyruvate  (cytosol)
   Genes: NODE_12_219050_217863 or NODE_7_51572_52762

8. L-erythro-4-Hydroxyglutamate:2-oxoglutarate aminotransferase (rxn15507_c0), EC 2.6.1.1
   2-Oxoglutarate + (2S,4R)-2-amino-4-hydroxypentanedioate ⇌ L-Glutamate + (2R)-2-hydroxy-4-oxopentanedioate  (cytosol)
   Genes: NODE_12_219050_217863 or NODE_2_661905_661138 or NODE_5_65640_64897 or NODE_7_51572_52762